Beta-alanine metabolism in Pseudomonas stutzeri CCUG 29243
Subsystem of AGORA2 Pseudomonas stutzeri CCUG 29243, a genome-scale metabolic model of Pseudomonas stutzeri CCUG 29243, version 2.01. It holds 5 reactions and 7 genes.
Reactions are grouped by the subsystem they have in other AGORA2 strains.

- 4-Aminobutanal + H2O + NAD+ => 4-Aminobutanoate + 2 H+ + NADH in the cytoplasm. Aminobutyraldehyde Dehydrogenase (EC 1.2.1.-, 1.2.1.19, 1.2.1.3), encoded by A458_RS23070 or A458_RS24790 or A458_RS43030 or A458_RS32115.
- 4-Aminobutanal + H2O + NADP+ <=> 4-Aminobutanoate + 2 H+ + NADPH in the cytoplasm. 4-Aminobutyraldehyde:nad[c]+ oxidoreductase (EC 1.2.1.3), encoded by A458_RS23070 or A458_RS24790 or A458_RS43030 or A458_RS32115.
- L-aspartate + H+ => beta-alanine + CO2 in the cytoplasm. Aspartate 1-Decarboxylase (EC 4.1.1.11, 4.1.1.15), encoded by 1196835.3.849.peg.
- beta-alanine + Pyruvate <=> L-alanine + 3-oxopropanoate in the cytoplasm. B-alanine-pyruvate aminotransferase (EC 2.6.1.18), encoded by A458_RS42920 or A458_RS43035.
- beta-Aminopropion aldehyde + H2O + NAD+ => beta-alanine + 2 H+ + NADH in the cytoplasm. Beta-Aminopropion Aldehyde:NAD+ Oxidoreductase, encoded by A458_RS23070 or A458_RS43030 or A458_RS24790 or A458_RS32115.

Genes: A458_RS23070, A458_RS24790, A458_RS43030, A458_RS32115, A458_RS42920, A458_RS43035, 1196835.3.849.peg